Arginine and proline metabolism - Mycoplasmoides gallisepticum S6
KEGG pathway mgz00330
Organism: Mycoplasmoides gallisepticum S6 (Prokaryotes > Bacteria > Mycoplasmatota > Mycoplasmoides)
Derived from the reference map by orthology, which does not show that the pathway is active here.
Class: Metabolism > Amino acid metabolism

Reactions
  N4-Acetylaminobutanal => 4-Acetamidobutanoate. N4-Acetylaminobutanal + NAD+ + H2O <=> 4-Acetamidobutanoate + NADH + H+ (R05050, EC 1.2.1.3). Catalysed by aldehyde dehydrogenase (NAD+): GCW_04000.
  4-Aminobutyraldehyde => 4-Aminobutanoate. 4-Aminobutyraldehyde + NADP+ + H2O <=> 4-Aminobutanoate + NADPH + H+ (R01986, EC 1.2.1.3). Catalysed by aldehyde dehydrogenase (NAD+): GCW_04000.
  4-Aminobutyraldehyde => 4-Aminobutanoate. 4-Aminobutyraldehyde + NAD+ + H2O <=> 4-Aminobutanoate + NADH + H+ (R02549, EC 1.2.1.3). Catalysed by aldehyde dehydrogenase (NAD+): GCW_04000.
